PlantCoreMetabolism v2.0.0 (cropsinsilico/tissue-specific-FBA-models): Exchange and demand reactions
Organism: an organism or community that the file does not name
39 reactions.

Boundary reactions, extracellular, both ways: CAII; H2O; CARBON-DIOXIDE; OXYGEN-MOLECULE; Pi; MGII; Nitrate; Sulfate; NH3; KI.

Boundary reactions, extracellular, closed by default: Photon; Sucrose; beta-D-Glucose.

Boundary reactions, extracellular, leaves the system: H+.

Boundary reactions, cytoplasm, enters the system: H+.

Boundary reactions, ph, closed by default: L-ASPARTATE; L-Glutamate; L-Tryptophan; L-ALPHA-ALANINE; L-Isoleucine; L-Valine; L-Glutamine; beta-D-Glucose; L-Asparagine; L-Cysteine; FRU; L-Histidine; Glycine; L-Leucine; L-Phenylalanine; L-Threonine; L-Serine; 4-AMINO-BUTYRATE; L-Tyrosine; L-Arginine; L-Methionine; L-Proline; L-Lysine.

Boundary reactions, ph, enters the system: sSUCROSE.